Taurine and hypotaurine metabolism in Eggerthella sp. CAG:298 (metagenomic species pangenome msp_0584)
Subsystem of Gut microbiome atlas model msp_0584, a genome-scale metabolic model of Eggerthella sp. CAG:298 (metagenomic species pangenome msp_0584). It holds 4 reactions.
The model file names no subsystems; reactions are grouped by the subsystem or pathway that their identifiers have in BiGG, VMH, KEGG or MetaCyc, so a group may be only a fragment of its pathway.

1. Acetyl-CoA:orthophosphate acetyltransferase (rxn00173), EC 2.3.1.8
   Phosphate + Acetyl-CoA + H+ ⇌ CoA + Acetylphosphate  (cytosol)

2. ATP:acetate phosphotransferase (rxn00225), EC 2.7.2.1, 2.7.2.15
   ADP + Acetylphosphate → ATP + Acetate + H+  (cytosol)

3. 3-Sulfoalanine carboxy-lyase (rxn01231), EC 4.1.1.15, 4.1.1.29
   H+ + L-Cysteate → CO2 + Taurine  (cytosol)

4. 3-Sulfino-L-alanine carboxy-lyase (rxn01784), EC 4.1.1.15, 4.1.1.29
   H+ + 3-Sulfinoalanine → CO2 + Hypotaurine  (cytosol)